One subsystem of MYb121 (Mvgnu/glyclact), a genome-scale metabolic model of an organism or community that the file does not name: 16 reactions.
The model file names no subsystems; reactions are grouped by the subsystem or pathway that their identifiers have in BiGG, VMH, KEGG or MetaCyc, so a group may be only a fragment of its pathway.

- 3 oxo 5Z tetradecenyl CoA + H+ + NADPH <=> 3 hydroxy 5Z tetradecenyl CoA + NADP+ in the cytosol. R  Hydroxyacyl CoANADP oxidoreductase, no gene assigned.
- 3 hydroxy 5Z tetradecenyl CoA <=> H2O + Trans cis tetradeca 2 5 dienoyl CoA in the cytosol. 3 hydroxyacyl Coa dehydratase   3R  3 hydroxy  5Z  tetradecenyl CoA, no gene assigned.
- 3 oxoheptanoyl CoA + H+ + NADPH <=> 3 Hydroxyheptanoyl CoA + NADP+ in the cytosol. 3R  3 Hydroxyacyl CoANADP oxidoreductase, no gene assigned.
- 3 Hydroxyheptanoyl CoA <=> H2O + Hep 2 enoyl CoA in the cytosol. 3 hydroxyacyl Coa dehydratase   3R  3 hydroxyheptanoyl CoA, no gene assigned.
- 3 Oxononanoyl CoA + H+ + NADPH <=> 3 Hydroxynonanoyl CoA + NADP+ in the cytosol. 3R  3 Hydroxyacyl CoANADP oxidoreductase, no gene assigned.
- 3 Hydroxynonanoyl CoA <=> H2O + Nona 2 enoyl CoA in the cytosol. 3 hydroxyacyl Coa dehydratase   3R  3 hydroxynonanoyl CoA, no gene assigned.
- 3 Oxophenyldecanoyl CoA + H+ + NADPH <=> 3 Hydroxyphenyldecanoyl CoA + NADP+ in the cytosol. R  Hydroxyacyl CoANADP oxidoreductase, no gene assigned.
- 3 Hydroxyphenyldecanoyl CoA <=> H2O + Phenyl deca 2 enoyl CoA in the cytosol. 3 hydroxyacyl Coa dehydratase   3R  3 hydroxyphenyldecanoyl CoA, no gene assigned.
- 3 Oxophenylpentanoyl CoA + H+ + NADPH <=> 3 Hydroxyphenylpentanoyl CoA + NADP+ in the cytosol. R  Hydroxyacyl CoANADP oxidoreductase, no gene assigned.
- 3 Hydroxyphenylpentanoyl CoA <=> H2O + Phenyl pent 2 enoyl CoA in the cytosol. 3 hydroxyacyl Coa dehydratase   3R  3 hydroxyphenylpentanoyl CoA, no gene assigned.
- 3 Oxophenylheptanoyl CoA + H+ + NADPH <=> 3 Hydroxyphenylheptanoyl CoA + NADP+ in the cytosol. R  Hydroxyacyl CoANADP oxidoreductase, no gene assigned.
- 3 Hydroxyphenylheptanoyl CoA <=> H2O + Phenyl hepta 2 enoyl CoA in the cytosol. 3 hydroxyacyl Coa dehydratase   3R  3 hydroxyphenylheptanoyl CoA, no gene assigned.
- 3 Oxophenylnonanoyl CoA + H+ + NADPH <=> 3 Hydroxyphenylnonanoyl CoA + NADP+ in the cytosol. R  Hydroxyacyl CoANADP oxidoreductase, no gene assigned.
- 3 Hydroxyphenylnonanoyl CoA <=> H2O + Phenyl nona 2 enoyl CoA in the cytosol. 3 hydroxyacyl Coa dehydratase   3R  3 hydroxyphenylnonanoyl CoA, no gene assigned.
- 3 Oxo 6 acetylthiohexanoyl CoA + H+ + NADPH <=> 3 Hydroxy 6 acetylthiohexanoyl CoA + NADP+ in the cytosol. R  Hydroxyacyl CoANADP oxidoreductase, no gene assigned.
- 3 Hydroxy 6 acetylthiohexanoyl CoA <=> 6 acetylthiohex 2 enoyl CoA + H2O in the cytosol. 3 hydroxyacyl Coa dehydratase   3R  3 hydroxy 6 acetylthiohexanoyl CoA, no gene assigned.

Subsystem: PHAs Metabolism